One subsystem of 726.440 (emmamglass/Bacterial_Pathogens_GENRE_Database), a genome-scale metabolic model of Haemophilus haemolyticus: 23 reactions and 19 genes.
The model file names no subsystems; reactions are grouped by the subsystem or pathway that their identifiers have in BiGG, VMH, KEGG or MetaCyc, so a group may be only a fragment of its pathway.
Gene identifiers with a prefix, such as sphm:G432_17560, appear to be sequence matches in KEGG and can belong to other species.

reaction | equation | compartment | EC | gene rule | PMID
R05614 | 2-Octaprenyl-3-methyl-5-hydroxy-6-methoxy-1,4-benzoquinone + S-Adenosyl-L-methionine <=> Ubiquinone-8 + S-Adenosyl-homocysteine + 3 H+ | cytosol | 2.1.1.64 | sphm:G432_17560 or anb:ANA_C12648 | -
S-Adenosyl-L-Methionine:3-(All-Trans-Octaprenyl)Benzene-1,2-Diol 2-O-Methyltransferase | 2-Octaprenyl-6-hydroxyphenol + S-Adenosyl-L-methionine <=> 2-Octaprenyl-6-methoxyphenol + S-Adenosyl-homocysteine + H+ | cytosol | 2.1.1.222 | sphm:G432_17560 or anb:ANA_C12648 | -
S-Adenosyl-L-Methionine:3-Polyprenylcatechol 1-O-Methyltransferase; | 3-Polyprenylcatechol + S-Adenosyl-L-methionine <=> 2-Polyprenyl-6-methoxyphenol + S-Adenosyl-homocysteine + H+ | cytosol | 2.1.1.-, 2.1.1.222 | sphm:G432_17560 or anb:ANA_C12648 | -
R08781 | 2-Polyprenyl-3-methyl-5-hydroxy-6-methoxy-1,4-benzoquinone + S-Adenosyl-L-methionine <=> S-Adenosyl-homocysteine + Q | cytosol | 2.1.1.114, 2.1.1.64 | sphm:G432_17560 or anb:ANA_C12648 | -
R08774 | 2-Polyprenyl-6-methoxy-1,4-benzoquinone + S-Adenosyl-L-methionine <=> 2-Polyprenyl-3-methyl-6-methoxy-1,4-benzoquinone + S-Adenosyl-homocysteine + H+ | cytosol | 2.1.1.201 | asip:AQUSIP_07490 or noc:Noc_2232 | -
S-Adenosyl-L-Methione:Demethylmenaquinone Methyltransferase | S-Adenosyl-L-methionine + 2dmmq7 <=> mql7 + S-Adenosyl-homocysteine + H+ | cytosol | 2.1.1.163 | asip:AQUSIP_07490 or noc:Noc_2232 | -
S-adenosyl-L-methione:demethylmenaquinol methyltransferase | Demethylmenaquinol + S-Adenosyl-L-methionine <=> Menaquinol + S-Adenosyl-homocysteine + H+ | cytosol | 2.1.1.163 | asip:AQUSIP_07490 or noc:Noc_2232 | -
Nadh:Menaquinone Oxidoreductase | NADH + H+ + mql7 <=> NAD + Menaquinol | cytosol | 1.6.5.2 | hhz:NCTC10839_01321 or dgi:Desgi_2643 or esj:SJ05684_b55300 | -
rxn03397_c | 2-Octaprenyl-6-methoxy-1,4-benzoquinone + S-Adenosyl-L-methionine => 2-Octaprenyl-3-methyl-6-methoxy-1,4-benzoquinone + S-Adenosyl-homocysteine + H+ | cytosol | 2.1.1.201 | asip:AQUSIP_07490 or noc:Noc_2232 | -
RXN-2562 | delta-Tocopherol + S-Adenosyl-L-methionine => beta-Tocopherol + S-Adenosyl-homocysteine + H+ | cytosol | 2.1.1.95 | rev:HUE57_04210 | -
S-adenosyl-L-methionine:gamma-tocopherol 5-O-methyltransferase | gamma-Tocopherol + S-Adenosyl-L-methionine => Vitamin E + S-Adenosyl-homocysteine + H+ | cytosol | 2.1.1.95 | rev:HUE57_04210 | -
4-Hydroxybenzoyl-CoA hydrolase | 4-Hydroxybenzoyl-CoA + H2O => 4-Hydroxybenzoate + CoA + H+ | cytosol | 3.1.2.23 | cmai:BFX80_09195 | -
Menf | Chorismate <=> Isochorismate | cytosol | 5.4.4.2, 5.4.99.6 | hhz:NCTC10839_00882 | -
Sephchc Synthase | Isochorismate + 2-Oxoglutarate + H+ => 2-Succinyl-5-enolpyruvyl-6-hydroxy-3-cyclohexene-1-carboxylate + CO2 | cytosol | 2.2.1.9 | hay:C3V42_07020 | -
5-Enolpyruvoyl-6-Hydroxy-2-Succinylcyclohex-3-Ene-1-Carboxylate Pyruvate-Lyase [(1R,6R)-6-Hydroxy-2-Succinylcyclohexa-2,4-Diene-1-Carboxylate-Forming] | 2-Succinyl-5-enolpyruvyl-6-hydroxy-3-cyclohexene-1-carboxylate => Pyruvate + SHCHC | cytosol | 4.2.99.20 | hay:C3V42_07015 | -
(1R,6R)-6-hydroxy-2-succinylcyclohexa-2,4-diene-1-carboxylate hydrolyase (2-succinylbenzoate-forming) | SHCHC => Succinylbenzoate + H2O | cytosol | 4.2.1.113 | hiu:HIB_11070 | -
O-Succinylbenzoate:CoA ligase (AMP-forming) | Succinylbenzoate + ATP + CoA => Succinylbenzoyl-CoA + PPi + AMP + H+ | cytosol | 6.2.1.26 | hhz:NCTC10839_01764 | -
Naphthoate Synthase | Succinylbenzoyl-CoA + H+ <=> 1,4-Dihydroxy-2-naphthoyl-CoA + H2O | cytosol | 4.1.3.36 | hif:HIBPF_12800 | -
1,4-dihydroxy-2-naphthoyl-CoA hydrolase | H2O + 1,4-Dihydroxy-2-naphthoyl-CoA => CoA + H+ + 1-4-Dihydroxy-2-naphthoate | cytosol | 3.1.2.28 | hiz:R2866_1239 | -
rxn04673 | 1-4-Dihydroxy-2-naphthoate + Phytyl diphosphate => Demethylphylloquinone + CO2 + PPi + 2 H+ | cytosol | 2.5.1.- | hhz:NCTC10839_00634 | -
rxn04674 | S-Adenosyl-L-methionine + Demethylphylloquinone => Vitamin K1 + S-Adenosyl-homocysteine + H+ | cytosol | 2.1.1.163 | asip:AQUSIP_07490 or noc:Noc_2232 | -
Nadh:Phylloquinone Oxidoreductase | Vitamin K1 + AH2 <=> Phytonadiol + A | cytosol | 1.6.5.2 | hhz:NCTC10839_01321 or dgi:Desgi_2643 or esj:SJ05684_b55300 | -
Tyrosine Transaminase | 2-Oxoglutarate + L-Tyrosine <=> L-Glutamate + p-hydroxyphenylpyruvate | cytosol | 2.6.1.1, 2.6.1.5, 2.6.1.57 | hhz:NCTC10839_01119 or hpr:PARA_16700 | -

Genes: hif:HIBPF_12800, hiu:HIB_11070, sphm:G432_17560, anb:ANA_C12648, hhz:NCTC10839_00634, asip:AQUSIP_07490, noc:Noc_2232, hhz:NCTC10839_01764, hay:C3V42_07020, rev:HUE57_04210, hhz:NCTC10839_01321, dgi:Desgi_2643, esj:SJ05684_b55300, hay:C3V42_07015, cmai:BFX80_09195, hhz:NCTC10839_00882, hiz:R2866_1239, hhz:NCTC10839_01119, hpr:PARA_16700

Subsystem: Ubiquinone and other terpenoid-quinone biosynthesis